Glycine, serine, alanine, and threonine metabolism in Cutibacterium acnes HL002PA3
Subsystem of AGORA2 Cutibacterium acnes HL002PA3, a genome-scale metabolic model of Cutibacterium acnes HL002PA3, version 2.01. It holds 17 reactions and 25 genes.

- L-aspartate + ATP -> 4-Phospho-L-aspartate + ADP in the cytosol. aspartate kinase, irreversible, encoded by 765117.3.129.peg.
- L-Aspartate 4-semialdehyde + NADP+ + phosphate <-> 4-Phospho-L-aspartate + H+ + NADPH in the cytosol. aspartate-semialdehyde dehydrogenase (EC 1.2.1.11), encoded by 765117.3.1190_2.peg.
- Choline + NAD+ -> betaine aldehyde + H+ + NADH in the cytosol. choline dehydrogenase (EC 1.1.1.-, 1.1.1.1), encoded by HMPREF9615_RS07050 or HMPREF9615_RS02935 or HMPREF9615_RS10015 or HMPREF9615_RS04555 or WP_002515577.1 or WP_002529727.1.
- L-homoserine + NAD+ <-> L-Aspartate 4-semialdehyde + H+ + NADH in the cytosol. homoserine dehydrogenase (NADH) (EC 1.1.1.3), encoded by 765117.3.1592.peg.
- L-homoserine + NADP+ <-> L-Aspartate 4-semialdehyde + H+ + NADPH in the cytosol. homoserine dehydrogenase (NADPH) (EC 1.1.1.3), encoded by 765117.3.1592.peg.
- ATP + L-homoserine -> ADP + H+ + O-phosphonato-L-homoserine(2-) in the cytosol. homoserine kinase (EC 2.7.1.39), encoded by 765117.3.1594_6.peg.
- H2O + O-phosphonato-L-homoserine(2-) -> phosphate + L-threonine in the cytosol. Threonine Synthase (EC 4.2.3.1), encoded by 765117.3.1593.peg.
- NAD+ + L-threonine -> L-2-amino-3-oxobutanoic acid + H+ + NADH in the cytosol. L-threonine dehydrogenase (EC 1.1.1.103), encoded by 765117.3.1267.peg.
- Acetyl-CoA + Glycine <-> L-2-amino-3-oxobutanoic acid + CoA in the cytosol. glycine C-acetyltransferase (EC 2.3.1.29), encoded by 765117.3.1268_4.peg.
- H2O + H+ + O-Carbamoyl-L-serine <-> CO2 + 2 Ammonium + Pyruvate in the cytosol. O-carbamoyl-L-serine ammonia-lyase (decarboxylating; pyruvate-forming), encoded by WP_009640196.1.
- 3-Phospho-D-glycerate + NAD+ <-> 3-phosphonatooxypyruvate(3-) + H+ + NADH in the cytosol. 3-Phospho-D-glycerateNAD+ 2-oxidoreductase (EC 1.1.1.95), encoded by 765117.3.1577.peg.
- 3-phosphonatooxypyruvate(3-) + L-glutamate -> 2-Oxoglutarate + O-Phospho-L-serine in the cytosol. Phosphoserine Transaminase (EC 2.6.1.52), encoded by 765117.3.1357_2.peg.
- H2O + O-Phospho-L-serine -> phosphate + L-serine in the cytosol. Phosphoserine Phosphatase (L-Serine) (EC 3.1.3.3), encoded by 765117.3.220_4.peg.
- L-serine + 5,6,7,8-Tetrahydrofolate <-> Glycine + H2O + 5,10-Methylenetetrahydrofolate in the cytosol. Glycine Hydroxymethyltransferase, Reversible (EC 2.1.2.1), encoded by 765117.3.1238.peg.
- Glycine + H+ + Lipoylprotein -> S-Aminomethyldihydrolipoylprotein + CO2 in the cytosol. glycine-cleavage complex (EC 1.4.4.2), encoded by HMPREF9615_RS01385.
- S-Aminomethyldihydrolipoylprotein + 5,6,7,8-Tetrahydrofolate -> Dihydrolipolprotein + 5,10-Methylenetetrahydrofolate + Ammonium in the cytosol. glycine cleavage complex (EC 2.1.2.10), encoded by ((HMPREF9615_RS02985 or HMPREF9615_RS01390) and HMPREF9615_RS01395) or (WP_002515979.1 or HMPREF9615_RS07945).
- Dihydrolipolprotein + NAD+ -> H+ + Lipoylprotein + NADH in the cytosol. glycine-cleavage complex (EC 1.8.1.4), encoded by HMPREF9615_RS07825 or ((HMPREF9615_RS01390 or HMPREF9615_RS02985) and HMPREF9615_RS01385) or ((HMPREF9615_RS01390 or HMPREF9615_RS02985) and unknown genes.